Glyoxylate and dicarboxylate metabolism in Streptococcus agalactiae GB00904
Subsystem of AGORA2 Streptococcus agalactiae GB00904, a genome-scale metabolic model of Streptococcus agalactiae GB00904, version 2.01. It holds 5 reactions and 6 genes.

1. Glycoaldehyde:CO2 ligase, EC 4.1.1.40
   CO2 + glycolaldehyde => H+ + 3-hydroxypyruvate  (cytosol)
   Genes: QOR44_RS02390 [WP_000660666.1] or SAG0354_RS115060

2. hydroxypyruvate isomerase, EC 5.3.1.22
   3-hydroxypyruvate <=> 2-Hydroxy-3-oxopropanoate  (cytosol)
   Genes: WP_000686152.1 or lacA [WP_000152527.1]

3. Glyoxylate Oxidase
   glyoxylate + H2O + NAD+ => 2 H+ + NADH + oxalate(2-)  (cytosol)
   Genes: WP_000323650.1

4. Glycolate dehydrogenase (NAD), EC 1.1.1.26
   glyoxylate + H+ + NADH => glycolate + NAD+  (cytosol)
   Genes: (SAG0354_RS118295 and SAG0354_RS118295) or SAG0354_RS118295

5. Glycolate Dehydrogenase (NADP), EC 1.1.1.79
   glyoxylate + H+ + NADPH => glycolate + NADP+  (cytosol)
   Genes: SAG0354_RS118295 and SAG0354_RS118295

Genes: QOR44_RS02390, SAG0354_RS115060, WP_000323650.1, SAG0354_RS118295, WP_000686152.1, lacA